Model Exported from COBRA Toolbox (emilpaulitz/PCM): Salicylic acid biosynthesis
Organism: an organism or community that the file does not name
5 reactions and 2 genes.

1. chorismate hydroxymutase
   2 H+, proton + Chorismate => Isochorismate  (chloroplast)
   Genes: ATws_4_1G27610

2. chorismate hydroxymutase (reversible)
   Isochorismate => 2 H+, proton + Chorismate  (chloroplast)
   Genes: ATws_4_1G27610

3. chorismate hydroxymutase
   2 H+, proton + Chorismate => Isochorismate  (chloroplast)
   Genes: ATws_4_1G67420

4. chorismate hydroxymutase (reversible)
   Isochorismate => 2 H+, proton + Chorismate  (chloroplast)
   Genes: ATws_4_1G67420

5. Isochorismate transporter, precursor for SA production
   Isochorismate [chloroplast] => Isochorismate [cytosol]

Genes: ATws_4_1G27610, ATws_4_1G67420